# Phenylalanine, tyrosine and tryptophan biosynthesis - Bartonella sp. JB63
KEGG pathway barj00400
Organism: Bartonella sp. JB63 (Prokaryotes > Bacteria > Alphaproteobacteria > Bartonella)
The steps and any description are KEGG's general ones. This genome's genes are matched to them by orthology.
Class: Metabolism > Amino acid metabolism

[Reactions]
Shikimate 3-phosphate <=> 5-O-(1-Carboxyvinyl)-3-phosphoshikimate. Phosphoenolpyruvate + Shikimate 3-phosphate <=> Orthophosphate + 5-O-(1-Carboxyvinyl)-3-phosphoshikimate (R03460, EC 2.5.1.19). Catalysed by 3-phosphoshikimate 1-carboxyvinyltransferase: BJB63x_012890.
Phenylpyruvate <=> L-Phenylalanine. L-Phenylalanine + 2-Oxoglutarate <=> Phenylpyruvate + L-Glutamate (R00694, EC 2.6.1.1). Catalysed by aspartate aminotransferase: BJB63x_002040.
3-(4-Hydroxyphenyl)pyruvate <=> L-Tyrosine. L-Tyrosine + 2-Oxoglutarate <=> 3-(4-Hydroxyphenyl)pyruvate + L-Glutamate (R00734, EC 2.6.1.1). Catalysed by aspartate aminotransferase: BJB63x_002040.
